L_acidophilus_NCFM (cumbof/muODE): THIAZOLE-SYN-GS1
Organism: an organism or community that the file does not name
3 reactions and 3 genes.

1. 1-Deoxy-D-xylulose-5-phosphate pyruvate-lyase (carboxylating) (rxn03909_c0), EC 2.2.1.7
   H+ + Pyruvate + Glyceraldehyde3-phosphate => CO2 + 1-deoxy-D-xylulose5-phosphate  (cytosol)
   Genes: NC_006814_3_342

2. RXN-9787 (rxn25837_c0), EC 2.8.1.7
   L-Cysteine + a [ThiI sulfur-carrier protein]-L-cysteine => L-Alanine + a ThiI persulfide  (cytosol)
   Genes: NC_006814_3_1113 or NC_006814_3_753

3. RXN-9788 (rxn25838_c0), EC 2.8.1.7
   2 Reducedferredoxin + a ThiI persulfide + Adenylated-ThiS-Proteins => AMP + 2 Oxidizedferredoxin + a [ThiI sulfur-carrier protein]-L-cysteine + C-terminal Gly-NH-CH(2)-C(O)SH residue  (cytosol)
   Genes: NC_006814_3_1113 or NC_006814_3_753